glutaryl-CoA degradation in Roseicyclus elongatus
Subsystem of Roseibacterium-elongatum (paromita98/RECONSTRUCTION-OF-GENOME-SCALE-METABOLIC-MODEL), a genome-scale metabolic model of Roseicyclus elongatus. It holds 25 reactions and 7 genes.

1. Acetyl-CoA:acetyl-CoA C-acetyltransferase (rxn00178_c0), EC 2.3.1.9
   2 Acetyl-CoA ⇌ CoA + Acetoacetyl-CoA  (cytosol)
   Genes: NZ_CP004372_1_2277660_2278862 or NZ_CP004372_1_3500904_3502112 or NZ_CP004372_1_807003_805837 or NZ_CP004372_1_977995_976835

2. (S)-3-Hydroxybutanoyl-CoA:NAD+ oxidoreductase (rxn01451_c0), EC 1.1.1.35
   NAD + (S)-3-Hydroxybutyryl-CoA ⇌ H+ + NADH + Acetoacetyl-CoA  (cytosol)
   Genes: NZ_CP004372_1_2295859_2297715 or NZ_CP004372_1_3503063_3505222

3. butanoyl-CoA:acetyl-CoA C-butanoyltransferase (rxn00874_c0), EC 2.3.1.9, 2.3.1.16
   Acetyl-CoA + Butyryl-CoA ⇌ CoA + 3-Oxohexanoyl-CoA  (cytosol)
   Genes: NZ_CP004372_1_2277660_2278862

4. (S)-Hydroxyhexanoyl-CoA:NAD+ oxidoreductase (rxn03249_c0), EC 1.1.1.35
   NAD + (S)-Hydroxyhexanoyl-CoA ⇌ H+ + NADH + 3-Oxohexanoyl-CoA  (cytosol)
   Genes: NZ_CP004372_1_2295859_2297715 or NZ_CP004372_1_3503063_3505222

5. Glutaryl-CoA:(acceptor) 2,3-oxidoreductase (decarboxylating) (rxn01802_c0), EC 1.3.8.6
   H+ + FAD + Glutaryl-CoA → CO2 + Crotonyl-CoA + FADH2  (cytosol)
   Genes: NZ_CP004372_1_2206599_2205436

6. (S)-3-Hydroxybutanoyl-CoA hydro-lyase (rxn02167_c0), EC 4.2.1.55
   (S)-3-Hydroxybutyryl-CoA ⇌ H2O + Crotonyl-CoA  (cytosol)

7. (3R)-3-Hydroxybutanoyl-CoA hydro-lyase (rxn02168_c0), EC 4.2.1.55
   (R)-3-Hydroxybutanoyl-CoA ⇌ H2O + Crotonyl-CoA  (cytosol)

8. rxn03874 (rxn03874_c0), EC 4.2.1.55
   H2O + H+ + Crotonyl-CoA ⇌ 3-Hydroxybutanoyl-CoA  (cytosol)

9. (S)-3-Hydroxyhexadecanoyl-CoA:NAD+ oxidoreductase (rxn03239_c0), EC 1.1.1.35
   NAD + (S)-3-Hydroxyhexadecanoyl-CoA ⇌ H+ + NADH + 3-Oxopalmitoyl-CoA  (cytosol)
   Genes: NZ_CP004372_1_2295859_2297715 or NZ_CP004372_1_3503063_3505222

10. (S)-3-Hydroxydodecanoyl-CoA:NAD+ oxidoreductase (rxn03242_c0), EC 1.1.1.35
   NAD + (S)-3-Hydroxydodecanoyl-CoA ⇌ H+ + NADH + 3-Oxododecanoyl-CoA  (cytosol)
   Genes: NZ_CP004372_1_2295859_2297715 or NZ_CP004372_1_3503063_3505222

11. (S)-Hydroxydecanoyl-CoA:NAD+ oxidoreductase (rxn03244_c0), EC 1.1.1.35
   NAD + (S)-Hydroxydecanoyl-CoA ⇌ H+ + NADH + 3-Oxodecanoyl-CoA  (cytosol)
   Genes: NZ_CP004372_1_2295859_2297715 or NZ_CP004372_1_3503063_3505222

12. (S)-Hydroxyoctanoyl-CoA:NAD+ oxidoreductase (rxn03246_c0), EC 1.1.1.35
   NAD + (S)-Hydroxyoctanoyl-CoA ⇌ H+ + NADH + 3-Oxooctanoyl-CoA  (cytosol)
   Genes: NZ_CP004372_1_2295859_2297715 or NZ_CP004372_1_3503063_3505222

13. 3alpha,7alpha,24-trihydroxy-5beta-cholestanoyl-CoA:NAD+ oxidoreductase (rxn03287_c0), EC 1.1.1.35
   NAD + 3alpha,7alpha,24-Trihydroxy-5beta-cholestanoyl-CoA ⇌ H+ + NADH + 3alpha,7alpha-Dihydroxy-5beta-24-oxocholestanoyl-CoA  (cytosol)
   Genes: NZ_CP004372_1_2295859_2297715 or NZ_CP004372_1_3503063_3505222

14. 3alpha,7alpha,12alpha,24-tetrahydroxy-5beta-cholestanoyl-CoA:NAD+ oxidoreductase (rxn03289_c0), EC 1.1.1.35
   NAD + 3alpha,7alpha,12alpha,24-Tetrahydroxy-5beta-cholestanoyl-CoA ⇌ H+ + NADH + 3alpha,7alpha,12alpha-Trihydroxy-5beta-24-oxocholestanoyl-CoA  (cytosol)
   Genes: NZ_CP004372_1_2295859_2297715 or NZ_CP004372_1_3503063_3505222

15. 3alpha,7alpha,12alpha,24-tetrahydroxy-5beta-cholestanoyl-CoA:NAD+ oxidoreductase (rxn15495_c0), EC 1.1.1.35
   NAD + (24R,25R)-3alpha,7alpha,12alpha,24-Tetrahydroxy-5beta-cholestan-26- oyl-CoA ⇌ H+ + NADH + 3alpha,7alpha,12alpha-Trihydroxy-5beta-24-oxocholestanoyl-CoA  (cytosol)
   Genes: NZ_CP004372_1_2295859_2297715 or NZ_CP004372_1_3503063_3505222

16. (3S)-3-Hydroxyacyl-CoA:NAD+ oxidoreductase (rxn03860_c0), EC 1.1.1.35
   NAD + (Hydroxymethylphenyl)succinyl-CoA ⇌ H+ + NADH + Benzoylsuccinyl-CoA  (cytosol)
   Genes: NZ_CP004372_1_2295859_2297715 or NZ_CP004372_1_3503063_3505222

17. (S)-3-hydroxyacyl-CoA:NAD+ oxidoreductase (rxn04750_c0), EC 1.1.1.35
   H+ + NADH + 3-Oxoadipyl-CoA → NAD + (3S)-3-Hydroxyadipyl-CoA  (cytosol)
   Genes: NZ_CP004372_1_2295859_2297715 or NZ_CP004372_1_3503063_3505222

18. (3S)-3-Hydroxyacyl-CoA:NAD+ oxidoreductase (rxn06037_c0), EC 1.1.1.35
   NAD + (S)-3-Hydroxyacyl-CoA ⇌ H+ + NADH + 3-Oxoacyl-CoA  (cytosol)
   Genes: NZ_CP004372_1_2295859_2297715 or NZ_CP004372_1_3503063_3505222

19. (S)-3-Hydroxytetradecanoyl-CoA:NAD+ oxidoreductase (rxn06777_c0), EC 1.1.1.35
   H+ + NADH + 3-Oxotetradecanoyl-CoA → NAD + (S)-3-Hydroxytetradecanoyl-CoA  (cytosol)
   Genes: NZ_CP004372_1_2295859_2297715 or NZ_CP004372_1_3503063_3505222

20. rxn07680 (rxn07680_c0), EC 1.1.1.35
   NAD + 3-Hydroxy-OPC8-CoA ⇌ H+ + NADH + 3-Oxo-OPC8-CoA  (cytosol)
   Genes: NZ_CP004372_1_2295859_2297715 or NZ_CP004372_1_3503063_3505222

21. rxn07684 (rxn07684_c0), EC 1.1.1.35
   NAD + 3-Hydroxy-OPC6-CoA ⇌ H+ + NADH + 3-Oxo-OPC6-CoA  (cytosol)
   Genes: NZ_CP004372_1_2295859_2297715 or NZ_CP004372_1_3503063_3505222

22. rxn07688 (rxn07688_c0), EC 1.1.1.35
   NAD + 3-Hydroxy-OPC4-CoA ⇌ H+ + NADH + 3-Oxo-OPC4-CoA  (cytosol)
   Genes: NZ_CP004372_1_2295859_2297715 or NZ_CP004372_1_3503063_3505222

23. 3-hydroxy-5-methylhex-4-enoyl-CoA:NAD+ oxidoreductase (rxn07883_c0), EC 1.1.1.35
   NAD + 3-Hydroxy-5-methylhex-4-enoyl-CoA ⇌ H+ + NADH + 5-Methyl-3-oxo-4-hexenoyl-CoA  (cytosol)
   Genes: NZ_CP004372_1_2295859_2297715 or NZ_CP004372_1_3503063_3505222

24. 3-hydroxyacyl-CoA dehydrogenase (3-oxooctadecanoyl-CoA) (rxn08700_c0), EC 1.1.1.35
   NAD + (S)-3-Hydroxyoctadecanoyl-CoA → H+ + NADH + 3-Oxostearoyl-CoA  (cytosol)
   Genes: NZ_CP004372_1_2295859_2297715 or NZ_CP004372_1_3503063_3505222

25. 3-Hydroxy-2-methylpropanoate:NAD+ oxidoreductase (rxn15510_c0), EC 1.1.1.35
   NAD + (2R)-3-hydroxy-2-methylpropanoate ⇌ H+ + NADH + (2S)-2-methyl-3-oxopropanoate  (cytosol)
   Genes: NZ_CP004372_1_2295859_2297715 or NZ_CP004372_1_3503063_3505222